Pathway: Metabolic pathways - Deinococcus sonorensis (part 2 of 4)
KEGG pathway dsc01100
Organism: Deinococcus sonorensis (Prokaryotes > Bacteria > Deinococcota > Deinococcus)
Derived from the reference map by orthology, which does not show that the pathway is active here.
Only part of this genome's gene assignments is listed here.

[Assimilatory sulfate reduction, sulfate => H2S (module M00176, complete in this genome)]
4. Sulfite <=> Hydrogen sulfide. Hydrogen sulfide + 6 Oxidized ferredoxin + 3 H2O <=> Sulfite + 6 Reduced ferredoxin + 6 H+ (R00859, EC 1.8.7.1). Catalysed by sulfite reductase (ferredoxin): ABOD76_15885.

[Lipoic acid biosynthesis, plants and bacteria, octanoyl-ACP => dihydrolipoyl-E2/H (module M00881, complete in this genome)]
1. Octanoyl-[acp] <=> [Lipoyl-carrier protein E2]-N6-octanoyl-L-lysine. Octanoyl-[acp] + Lipoyl-carrier protein E2 <=> [Lipoyl-carrier protein E2]-N6-octanoyl-L-lysine + Acyl-carrier protein (R12427, EC 2.3.1.181). Catalysed by lipoyl(octanoyl) transferase: lipB (ABOD76_10365).
2. [Lipoyl-carrier protein E2]-N6-octanoyl-L-lysine <=> Enzyme N6-(dihydrolipoyl)lysine. [Lipoyl-carrier protein E2]-N6-octanoyl-L-lysine + [Fe-S] cluster scaffold protein carrying a [4Fe-4S]2+ cluster + 2 S-Adenosyl-L-methionine + 2 Reduced [2Fe-2S] ferredoxin + 8 H+ <=> Enzyme N6-(dihydrolipoyl)lysine + [Fe-S] cluster scaffold protein + 2 Hydrogen sulfide + 4 Fe2+ + 2 L-Methionine + 2 5'-Deoxyadenosine + 2 Oxidized [2Fe-2S] ferredoxin (R12423, EC 2.8.1.8). Catalysed by lipoyl synthase: lipA (ABOD76_10370).
3. From the substrate of step 1: Octanoyl-[acp] <=> [Glycine cleavage system H]-N6-octanoyl-L-lysine. Octanoyl-[acp] + Glycine cleavage system H <=> [Glycine cleavage system H]-N6-octanoyl-L-lysine + Acyl-carrier protein (R12428, EC 2.3.1.181). Catalysed by lipoyl(octanoyl) transferase: lipB.
4. [Glycine cleavage system H]-N6-octanoyl-L-lysine <=> Dihydrolipoylprotein. [Glycine cleavage system H]-N6-octanoyl-L-lysine + [Fe-S] cluster scaffold protein carrying a [4Fe-4S]2+ cluster + 2 S-Adenosyl-L-methionine + 2 Reduced [2Fe-2S] ferredoxin + 8 H+ <=> Dihydrolipoylprotein + [Fe-S] cluster scaffold protein + 2 Hydrogen sulfide + 4 Fe2+ + 2 L-Methionine + 2 5'-Deoxyadenosine + 2 Oxidized [2Fe-2S] ferredoxin (R12424, EC 2.8.1.8). Catalysed by lipoyl synthase: lipA.

[UDP-MurNAc biosynthesis, Fru-6P => UDP-MurNAc (module M00995, complete in this genome)]
1. D-Fructose 6-phosphate <=> D-Glucosamine 6-phosphate. Reaction R00768.
2. D-Glucosamine 6-phosphate <=> alpha-D-Glucosamine 1-phosphate. alpha-D-Glucosamine 1-phosphate <=> D-Glucosamine 6-phosphate (R02060, EC 5.4.2.10). Catalysed by phosphoglucosamine mutase: glmM (ABOD76_09075).
3. alpha-D-Glucosamine 1-phosphate <=> N-Acetyl-alpha-D-glucosamine 1-phosphate. Acetyl-CoA + alpha-D-Glucosamine 1-phosphate <=> CoA + N-Acetyl-alpha-D-glucosamine 1-phosphate (R05332, EC 2.3.1.157). Catalysed by bifunctional UDP-N-acetylglucosamine pyrophosphorylase / glucosamine-1-phosphate N-acetyltransferase: glmU (ABOD76_15580).
4. N-Acetyl-alpha-D-glucosamine 1-phosphate <=> UDP-N-acetyl-alpha-D-glucosamine. UTP + N-Acetyl-alpha-D-glucosamine 1-phosphate <=> Diphosphate + UDP-N-acetyl-alpha-D-glucosamine (R00416, EC 2.7.7.23). Catalysed by bifunctional UDP-N-acetylglucosamine pyrophosphorylase / glucosamine-1-phosphate N-acetyltransferase: glmU.
5. UDP-N-acetyl-alpha-D-glucosamine <=> UDP-N-acetyl-3-(1-carboxyvinyl)-D-glucosamine. Phosphoenolpyruvate + UDP-N-acetyl-alpha-D-glucosamine <=> UDP-N-acetyl-3-(1-carboxyvinyl)-D-glucosamine + Orthophosphate (R00660, EC 2.5.1.7). Catalysed by UDP-N-acetylglucosamine 1-carboxyvinyltransferase: murA (ABOD76_15260).
6. UDP-N-acetyl-3-(1-carboxyvinyl)-D-glucosamine <=> UDP-N-acetylmuramate. Reaction R03191 or R03192.

[Adenine ribonucleotide biosynthesis, IMP => ADP,ATP (module M00049, complete in this genome)]
1. IMP <=> N6-(1,2-Dicarboxyethyl)-AMP. GTP + IMP + L-Aspartate <=> GDP + Orthophosphate + N6-(1,2-Dicarboxyethyl)-AMP (R01135, EC 6.3.4.4). Catalysed by adenylosuccinate synthase: ABOD76_13275.
2. N6-(1,2-Dicarboxyethyl)-AMP <=> AMP. N6-(1,2-Dicarboxyethyl)-AMP <=> Fumarate + AMP (R01083, EC 4.3.2.2). Catalysed by adenylosuccinate lyase: purB.
3. AMP => ADP. Reaction R00127 or R00333.
4. ADP <=> ATP. ATP + NDP <=> ADP + Nucleoside triphosphate (R00331, EC 2.7.4.6). Catalysed by nucleoside-diphosphate kinase: ndk.

[Galactose degradation, Leloir pathway, galactose => alpha-D-glucose-1P (module M00632, complete in this genome)]
1. D-Galactose <=> alpha-D-Galactose (R10619, EC 5.1.3.3). Catalysed by aldose 1-epimerase: ABOD76_20800.
2. alpha-D-Galactose <=> alpha-D-Galactose 1-phosphate. ATP + alpha-D-Galactose <=> ADP + alpha-D-Galactose 1-phosphate (R01092, EC 2.7.1.6). Catalysed by galactokinase: galK (ABOD76_14210).
3. alpha-D-Galactose 1-phosphate + UDP-glucose <=> UDP-alpha-D-galactose + D-Glucose 1-phosphate. UDP-glucose + alpha-D-Galactose 1-phosphate <=> D-Glucose 1-phosphate + UDP-alpha-D-galactose (R00955, EC 2.7.7.12). Catalysed by UDPglucose--hexose-1-phosphate uridylyltransferase: galT (ABOD76_14925).
4. UDP-alpha-D-galactose <=> UDP-glucose. Reaction R00291.

[Proline biosynthesis, glutamate => proline (module M00015, complete in this genome)]
1. L-Glutamate <=> L-Glutamyl 5-phosphate. ATP + L-Glutamate <=> ADP + L-Glutamyl 5-phosphate (R00239, EC 2.7.2.11). Catalysed by glutamate 5-kinase: proB (ABOD76_17925).
2. L-Glutamyl 5-phosphate <=> L-Glutamate 5-semialdehyde. Reaction R03313.
3. L-Glutamate 5-semialdehyde <=> (S)-1-Pyrroline-5-carboxylate. L-Glutamate 5-semialdehyde <=> (S)-1-Pyrroline-5-carboxylate + H2O (R03314). Non-enzymatic.
4. (S)-1-Pyrroline-5-carboxylate <=> L-Proline. L-Proline + NADP+ <=> (S)-1-Pyrroline-5-carboxylate + NADPH + H+ (R01251, EC 1.5.1.2). Catalysed by pyrroline-5-carboxylate reductase: proC (ABOD76_18860).

[Phosphate acetyltransferase-acetate kinase pathway, acetyl-CoA => acetate (module M00579, complete in this genome)]
1. Acetyl-CoA <=> Acetyl phosphate. Acetyl-CoA + Orthophosphate <=> CoA + Acetyl phosphate (R00230, EC 2.3.1.8). Catalysed by phosphate acetyltransferase: pta (ABOD76_08290).
2. Acetyl phosphate <=> Acetate. ATP + Acetate <=> ADP + Acetyl phosphate (R00315, EC 2.7.2.1). Catalysed by acetate kinase: ABOD76_17500.

[Glycogen degradation, glycogen => glucose-6P (module M00855, complete in this genome)]
1. Starch <=> D-Glucose 1-phosphate. Starch + Orthophosphate <=> Amylose + D-Glucose 1-phosphate (R02111, EC 2.4.1.1). Catalysed by glycogen phosphorylase: glgP (ABOD76_16560); 4-alpha-glucanotransferase: malQ (ABOD76_16450); pullulanase: pulA (ABOD76_11340), pulA (ABOD76_21755).
2. D-Glucose 1-phosphate <=> D-Glucose 6-phosphate (R08639, EC 5.4.2.2). Catalysed by phosphoglucomutase: pgm (ABOD76_05840).

[dTDP-L-Rha biosynthesis, Glc-1P => dTDP-L-Rha (module M00793, complete in this genome)]
1. D-Glucose 1-phosphate <=> dTDP-glucose. dTTP + D-Glucose 1-phosphate <=> Diphosphate + dTDP-glucose (R02328, EC 2.7.7.24). Catalysed by glucose-1-phosphate thymidylyltransferase: ABOD76_08400.
2. dTDP-glucose <=> dTDP-4-oxo-6-deoxy-D-glucose. dTDP-glucose <=> dTDP-4-oxo-6-deoxy-D-glucose + H2O (R06513, EC 4.2.1.46). Catalysed by dTDP-glucose 4,6-dehydratase: rfbB (ABOD76_11205).
3. dTDP-4-oxo-6-deoxy-D-glucose <=> dTDP-4-dehydro-beta-L-rhamnose. Reaction R06514.
4. dTDP-4-dehydro-beta-L-rhamnose <=> dTDP-L-rhamnose. Reaction R02777.

[beta-Oxidation (module M00087, partly present)]
1. Palmitoyl-CoA <=> trans-Hexadec-2-enoyl-CoA. Palmitoyl-CoA + FAD <=> trans-Hexadec-2-enoyl-CoA + FADH2 (R01279, EC 1.3.8.7). Catalysed by acyl-CoA dehydrogenase: ABOD76_11285.
2. trans-Hexadec-2-enoyl-CoA <=> (S)-3-Hydroxyhexadecanoyl-CoA. Reaction R04738.
3. (S)-3-Hydroxyhexadecanoyl-CoA <=> 3-Oxopalmitoyl-CoA. (S)-3-Hydroxyhexadecanoyl-CoA + NAD+ <=> 3-Oxopalmitoyl-CoA + NADH + H+ (R04737, EC 1.1.1.35). Catalysed by 3-hydroxyacyl-CoA dehydrogenase: ABOD76_13820.
4. 3-Oxopalmitoyl-CoA <=> Tetradecanoyl-CoA + Acetyl-CoA. Tetradecanoyl-CoA + Acetyl-CoA <=> CoA + 3-Oxopalmitoyl-CoA (R03991, EC 2.3.1.16). Catalysed by acetyl-CoA acyltransferase: ABOD76_13830.
5. Tetradecanoyl-CoA <=> trans-Tetradec-2-enoyl-CoA. Tetradecanoyl-CoA + FAD <=> trans-Tetradec-2-enoyl-CoA + FADH2 (R03990, EC 1.3.8.7). Catalysed by acyl-CoA dehydrogenase: ABOD76_11285.
6. trans-Tetradec-2-enoyl-CoA <=> (S)-3-Hydroxytetradecanoyl-CoA. Reaction R04740.
7. (S)-3-Hydroxytetradecanoyl-CoA <=> 3-Oxotetradecanoyl-CoA. (S)-3-Hydroxytetradecanoyl-CoA + NAD+ <=> 3-Oxotetradecanoyl-CoA + NADH (R04739, EC 1.1.1.35). Catalysed by 3-hydroxyacyl-CoA dehydrogenase: ABOD76_13820.
8. 3-Oxotetradecanoyl-CoA <=> Lauroyl-CoA + Acetyl-CoA. Lauroyl-CoA + Acetyl-CoA <=> CoA + 3-Oxotetradecanoyl-CoA (R03858, EC 2.3.1.16). Catalysed by acetyl-CoA acyltransferase: ABOD76_13830.
9. Lauroyl-CoA <=> 2-trans-Dodecenoyl-CoA. Lauroyl-CoA + FAD <=> 2-trans-Dodecenoyl-CoA + FADH2 (R03857, EC 1.3.8.7). Catalysed by acyl-CoA dehydrogenase: ABOD76_11285.
10. 2-trans-Dodecenoyl-CoA <=> (S)-3-Hydroxydodecanoyl-CoA. Reaction R04170.
11. (S)-3-Hydroxydodecanoyl-CoA <=> 3-Oxododecanoyl-CoA. (S)-3-Hydroxydodecanoyl-CoA + NAD+ <=> 3-Oxododecanoyl-CoA + NADH + H+ (R04741, EC 1.1.1.35). Catalysed by 3-hydroxyacyl-CoA dehydrogenase: ABOD76_13820.
12. 3-Oxododecanoyl-CoA <=> Decanoyl-CoA + Acetyl-CoA. Decanoyl-CoA + Acetyl-CoA <=> CoA + 3-Oxododecanoyl-CoA (R04742, EC 2.3.1.16). Catalysed by acetyl-CoA acyltransferase: ABOD76_13830.
13. Decanoyl-CoA <=> trans-Dec-2-enoyl-CoA. Decanoyl-CoA + FAD <=> trans-Dec-2-enoyl-CoA + FADH2 (R04754, EC 1.3.8.7). Catalysed by acyl-CoA dehydrogenase: ABOD76_11285.
14. trans-Dec-2-enoyl-CoA <=> (S)-Hydroxydecanoyl-CoA. Reaction R04744.
15. (S)-Hydroxydecanoyl-CoA <=> 3-Oxodecanoyl-CoA. (S)-Hydroxydecanoyl-CoA + NAD+ <=> 3-Oxodecanoyl-CoA + NADH + H+ (R04743, EC 1.1.1.35). Catalysed by 3-hydroxyacyl-CoA dehydrogenase: ABOD76_13820.
16. 3-Oxodecanoyl-CoA <=> Octanoyl-CoA + Acetyl-CoA. Octanoyl-CoA + Acetyl-CoA <=> CoA + 3-Oxodecanoyl-CoA (R03778, EC 2.3.1.16). Catalysed by acetyl-CoA acyltransferase: ABOD76_13830.
17. Octanoyl-CoA <=> trans-Oct-2-enoyl-CoA. Octanoyl-CoA + FAD <=> trans-Oct-2-enoyl-CoA + FADH2 (R03777, EC 1.3.8.7). Catalysed by acyl-CoA dehydrogenase: ABOD76_11285.
18. trans-Oct-2-enoyl-CoA <=> (S)-3-Hydroxyoctanoyl-CoA. Reaction R04746.
19. (S)-3-Hydroxyoctanoyl-CoA <=> 3-Oxooctanoyl-CoA. (S)-3-Hydroxyoctanoyl-CoA + NAD+ <=> 3-Oxooctanoyl-CoA + NADH + H+ (R04745, EC 1.1.1.35). Catalysed by 3-hydroxyacyl-CoA dehydrogenase: ABOD76_13820.
20. 3-Oxooctanoyl-CoA <=> Hexanoyl-CoA + Acetyl-CoA. Hexanoyl-CoA + Acetyl-CoA <=> CoA + 3-Oxooctanoyl-CoA (R04747, EC 2.3.1.16). Catalysed by acetyl-CoA acyltransferase: ABOD76_13830.
21. Hexanoyl-CoA <=> trans-Hex-2-enoyl-CoA. Hexanoyl-CoA + FAD <=> trans-Hex-2-enoyl-CoA + FADH2 (R04751, EC 1.3.8.7). Catalysed by acyl-CoA dehydrogenase: ABOD76_11285.
22. trans-Hex-2-enoyl-CoA <=> (S)-Hydroxyhexanoyl-CoA. Reaction R04749.
23. (S)-Hydroxyhexanoyl-CoA <=> 3-Oxohexanoyl-CoA. (S)-Hydroxyhexanoyl-CoA + NAD+ <=> 3-Oxohexanoyl-CoA + NADH + H+ (R04748, EC 1.1.1.35). Catalysed by 3-hydroxyacyl-CoA dehydrogenase: ABOD76_13820.
24. 3-Oxohexanoyl-CoA <=> Butanoyl-CoA + Acetyl-CoA. Acetyl-CoA + Butanoyl-CoA <=> CoA + 3-Oxohexanoyl-CoA (R01177, EC 2.3.1.16). Catalysed by acetyl-CoA acyltransferase: ABOD76_13830.
25. Butanoyl-CoA <=> Crotonoyl-CoA. Butanoyl-CoA + FAD <=> FADH2 + Crotonoyl-CoA (R01175, EC 1.3.8.7). Catalysed by acyl-CoA dehydrogenase: ABOD76_11285.
26. Crotonoyl-CoA <=> (S)-3-Hydroxybutanoyl-CoA. (S)-3-Hydroxybutanoyl-CoA <=> Crotonoyl-CoA + H2O (R03026, EC 4.2.1.150). Catalysed by short-chain-enoyl-CoA hydratase: ABOD76_19695.
27. (S)-3-Hydroxybutanoyl-CoA <=> Acetoacetyl-CoA. (S)-3-Hydroxybutanoyl-CoA + NAD+ <=> Acetoacetyl-CoA + NADH + H+ (R01975, EC 1.1.1.35). Catalysed by 3-hydroxyacyl-CoA dehydrogenase: ABOD76_13820.
28. Acetoacetyl-CoA <=> Acetyl-CoA. 2 Acetyl-CoA <=> CoA + Acetoacetyl-CoA (R00238, EC 2.3.1.16). Catalysed by acetyl-CoA acyltransferase: ABOD76_13830.

[Pyrimidine degradation, uracil => beta-alanine, thymine => 3-aminoisobutanoate (module M00046, partly present)]
1. Uracil <=> 5,6-Dihydrouracil. 5,6-Dihydrouracil + NAD+ <=> Uracil + NADH + H+ (R00977, EC 1.3.1.1). Catalysed by dihydropyrimidine dehydrogenase (NAD+) subunit PreA: preA (ABOD76_10480).
2. 5,6-Dihydrouracil <=> 3-Ureidopropionate. 5,6-Dihydrouracil + H2O <=> 3-Ureidopropionate (R02269, EC 3.5.2.2). Catalysed by dihydropyrimidinase: hydA (ABOD76_10475).
3. 3-Ureidopropionate <=> beta-Alanine. 3-Ureidopropionate + H2O <=> beta-Alanine + CO2 + Ammonia (R00905, EC 3.5.1.6). Catalysed by beta-ureidopropionase / N-carbamoyl-L-amino-acid hydrolase: ABOD76_10450.
4. New starting compound: Thymine <=> (R)-5,6-Dihydrothymine. (R)-5,6-Dihydrothymine + NAD+ <=> Thymine + NADH + H+ (R11026, EC 1.3.1.1). Catalysed by dihydropyrimidine dehydrogenase (NAD+) subunit PreA: preA.
5. (R)-5,6-Dihydrothymine <=> (R)-3-Ureidoisobutyrate. (R)-5,6-Dihydrothymine + H2O <=> (R)-3-Ureidoisobutyrate (R03055, EC 3.5.2.2). Catalysed by dihydropyrimidinase: hydA.
6. (R)-3-Ureidoisobutyrate <=> (R)-3-Amino-2-methylpropanoate. (R)-3-Ureidoisobutyrate + H2O <=> (R)-3-Amino-2-methylpropanoate + CO2 + Ammonia (R04666, EC 3.5.1.6). Catalysed by beta-ureidopropionase / N-carbamoyl-L-amino-acid hydrolase: ABOD76_10450.

[Heme biosynthesis, plants and bacteria, glutamate => heme (module M00121, partly present)]
1. L-Glutamate <=> L-Glutamyl-tRNA(Glu). tRNA(Glu) + L-Glutamate + ATP <=> L-Glutamyl-tRNA(Glu) + Diphosphate + AMP (R05578, EC 6.1.1.17). Catalysed by glutamyl-tRNA synthetase: gltX (ABOD76_05945), gluQRS (ABOD76_18285).
2. L-Glutamyl-tRNA(Glu) <=> (S)-4-Amino-5-oxopentanoate. L-Glutamyl-tRNA(Glu) + NADPH + H+ <=> (S)-4-Amino-5-oxopentanoate + tRNA(Glu) + NADP+ (R04109, EC 1.2.1.70). Catalysed by glutamyl-tRNA reductase: hemA (ABOD76_11675).
3. (S)-4-Amino-5-oxopentanoate <=> 5-Aminolevulinate. 5-Aminolevulinate <=> (S)-4-Amino-5-oxopentanoate (R02272, EC 5.4.3.8). Catalysed by glutamate-1-semialdehyde 2,1-aminomutase: hemL (ABOD76_06490).
4. 5-Aminolevulinate <=> Porphobilinogen. 2 5-Aminolevulinate <=> Porphobilinogen + 2 H2O (R00036, EC 4.2.1.24). Catalysed by porphobilinogen synthase: hemB (ABOD76_12865).
5. Porphobilinogen <=> Hydroxymethylbilane. 4 Porphobilinogen + H2O <=> Hydroxymethylbilane + 4 Ammonia (R00084, EC 2.5.1.61). Catalysed by hydroxymethylbilane synthase: hemC (ABOD76_11800).
6. Hydroxymethylbilane <=> Uroporphyrinogen III. Hydroxymethylbilane <=> Uroporphyrinogen III + H2O (R03165, EC 4.2.1.75). Catalysed by uroporphyrinogen III methyltransferase / synthase: cobA (ABOD76_11685).
7. Uroporphyrinogen III <=> Coproporphyrinogen III. Reaction R03197.
8. Coproporphyrinogen III <=> Protoporphyrinogen IX. Reaction R03220 or R06895.
9. Protoporphyrinogen IX <=> Protoporphyrin. Reaction R03222 or R09489 or R12605.
10. Protoporphyrin <=> Heme. Reaction R00310.

[Pimeloyl-ACP biosynthesis, BioC-BioH pathway, malonyl-ACP => pimeloyl-ACP (module M00572, partly present)]
1. Malonyl-[acyl-carrier protein] <=> Malonyl-[acp] methyl ester. Reaction R09543.
2. Malonyl-[acp] methyl ester <=> 3-Ketoglutaryl-[acp] methyl ester. Malonyl-[acp] methyl ester + Malonyl-[acyl-carrier protein] <=> 3-Ketoglutaryl-[acp] methyl ester + CO2 + Acyl-carrier protein (R10115, EC 2.3.1.179). Catalysed by 3-oxoacyl-[acyl-carrier-protein] synthase II: fabF.
3. 3-Ketoglutaryl-[acp] methyl ester <=> 3-Hydroxyglutaryl-[acp] methyl ester. 3-Ketoglutaryl-[acp] methyl ester + NADPH + H+ <=> 3-Hydroxyglutaryl-[acp] methyl ester + NADP+ (R10116, EC 1.1.1.100). Catalysed by 3-oxoacyl-[acyl-carrier protein] reductase: ABOD76_01510, ABOD76_20390.
4. 3-Hydroxyglutaryl-[acp] methyl ester <=> Enoylglutaryl-[acp] methyl ester. 3-Hydroxyglutaryl-[acp] methyl ester <=> Enoylglutaryl-[acp] methyl ester + H2O (R10117, EC 4.2.1.59). Catalysed by 3-hydroxyacyl-[acyl-carrier-protein] dehydratase: fabZ.
5. Enoylglutaryl-[acp] methyl ester <=> Glutaryl-[acp] methyl ester. Reaction R10118.
6. Glutaryl-[acp] methyl ester <=> 3-Ketopimeloyl-[acp] methyl ester. Glutaryl-[acp] methyl ester + Malonyl-[acyl-carrier protein] <=> 3-Ketopimeloyl-[acp] methyl ester + CO2 + Acyl-carrier protein (R10119, EC 2.3.1.179). Catalysed by 3-oxoacyl-[acyl-carrier-protein] synthase II: fabF.
7. 3-Ketopimeloyl-[acp] methyl ester <=> 3-Hydroxypimeloyl-[acp] methyl ester. 3-Ketopimeloyl-[acp] methyl ester + NADPH + H+ <=> 3-Hydroxypimeloyl-[acp] methyl ester + NADP+ (R10120, EC 1.1.1.100). Catalysed by 3-oxoacyl-[acyl-carrier protein] reductase: ABOD76_01510, ABOD76_20390.
8. 3-Hydroxypimeloyl-[acp] methyl ester <=> Enoylpimeloyl-[acp] methyl ester. 3-Hydroxypimeloyl-[acp] methyl ester <=> Enoylpimeloyl-[acp] methyl ester + H2O (R10121, EC 4.2.1.59). Catalysed by 3-hydroxyacyl-[acyl-carrier-protein] dehydratase: fabZ.
9. Enoylpimeloyl-[acp] methyl ester <=> Pimeloyl-[acyl-carrier protein] methyl ester. Reaction R10122.
10. Pimeloyl-[acyl-carrier protein] methyl ester <=> Pimeloyl-[acyl-carrier protein]. Reaction R09725.

[Adenine ribonucleotide degradation, AMP => Urate (module M00958, partly present)]
1. AMP <=> IMP. Reaction R00181.
2. IMP <=> Inosine. IMP + H2O <=> Inosine + Orthophosphate (R01126, EC 3.1.3.5). Catalysed by 5'/3'-nucleotidase: surE (ABOD76_10685).
3. From the substrate of step 1: AMP <=> Adenosine. AMP + H2O <=> Adenosine + Orthophosphate (R00183, EC 3.1.3.5). Catalysed by 5'/3'-nucleotidase: surE.
4. Adenosine <=> Inosine. Adenosine + H2O <=> Inosine + Ammonia (R01560, EC 3.5.4.4). Catalysed by purine-nucleoside/S-methyl-5'-thioadenosine phosphorylase / adenosine deaminase: pgeF (ABOD76_11855).
5. Inosine <=> Hypoxanthine. Inosine + Orthophosphate <=> Hypoxanthine + alpha-D-Ribose 1-phosphate (R01863, EC 2.4.2.1). Catalysed by purine-nucleoside phosphorylase: ABOD76_19700; purine-nucleoside/S-methyl-5'-thioadenosine phosphorylase / adenosine deaminase: pgeF.
6. Hypoxanthine <=> Xanthine. Hypoxanthine + NAD+ + H2O <=> Xanthine + NADH + H+ (R01768, EC 1.17.1.4). Catalysed by xanthine dehydrogenase large subunit: xdhB (ABOD76_10335).
7. Xanthine <=> Urate. Xanthine + NAD+ + H2O <=> Urate + NADH + H+ (R02103, EC 1.17.1.4). Catalysed by xanthine dehydrogenase large subunit: xdhB.

[Methionine biosynthesis, aspartate => homoserine => methionine (module M00017, partly present)]
1. L-Aspartate <=> 4-Phospho-L-aspartate. Reaction R00480.
2. 4-Phospho-L-aspartate <=> L-Aspartate 4-semialdehyde. L-Aspartate 4-semialdehyde + Orthophosphate + NADP+ <=> 4-Phospho-L-aspartate + NADPH + H+ (R02291, EC 1.2.1.11). Catalysed by aspartate-semialdehyde dehydrogenase: ABOD76_16935.
3. L-Aspartate 4-semialdehyde <=> L-Homoserine. Reaction R01773 or R01775.
4. L-Homoserine <=> O-Succinyl-L-homoserine. Succinyl-CoA + L-Homoserine <=> CoA + O-Succinyl-L-homoserine (R01777, EC 2.3.1.46). Catalysed by homoserine O-acetyltransferase/O-succinyltransferase: ABOD76_01060, ABOD76_02520.
5. O-Succinyl-L-homoserine <=> L-Cystathionine. Reaction R03260.
6. From the product of step 3: L-Homoserine <=> O-Phospho-L-homoserine. ATP + L-Homoserine <=> ADP + O-Phospho-L-homoserine (R01771, EC 2.7.1.39). Catalysed by homoserine kinase: thrB (ABOD76_08320).
7. O-Phospho-L-homoserine <=> L-Cystathionine. Reaction R13363.
8. L-Cystathionine <=> L-Homocysteine. L-Cystathionine + H2O <=> L-Homocysteine + Ammonia + Pyruvate (R01286, EC 4.4.1.13). Catalysed by cysteine-S-conjugate beta-lyase: ABOD76_17020.
9. L-Homocysteine <=> L-Methionine. 5-Methyltetrahydrofolate + L-Homocysteine <=> Tetrahydrofolate + L-Methionine (R00946, EC 2.1.1.13). Catalysed by 5-methyltetrahydrofolate--homocysteine methyltransferase: metH (ABOD76_16675).

[Purine degradation, xanthine => urea (module M00546, partly present)]
1. Xanthine <=> Urate. Reaction R02103 (xdhB), as in step 7 of module M00958.
2. Urate <=> 5-Hydroxyisourate. Urate + Oxygen + H2O <=> 5-Hydroxyisourate + Hydrogen peroxide (R02106, EC 1.7.3.3). Catalysed by urate oxidase: pucL (ABOD76_10320).
3. 5-Hydroxyisourate <=> 5-Hydroxy-2-oxo-4-ureido-2,5-dihydro-1H-imidazole-5-carboxylate. 5-Hydroxyisourate + H2O <=> 5-Hydroxy-2-oxo-4-ureido-2,5-dihydro-1H-imidazole-5-carboxylate (R06601, EC 3.5.2.17). Catalysed by 5-hydroxyisourate hydrolase: uraH (ABOD76_10325).
4. 5-Hydroxy-2-oxo-4-ureido-2,5-dihydro-1H-imidazole-5-carboxylate <=> (S)-Allantoin. 5-Hydroxy-2-oxo-4-ureido-2,5-dihydro-1H-imidazole-5-carboxylate <=> (S)-Allantoin + CO2 (R06604, EC 4.1.1.97). Catalysed by 2-oxo-4-hydroxy-4-carboxy-5-ureidoimidazoline decarboxylase: uraD (ABOD76_10315).
5. (S)-Allantoin <=> Allantoate. (S)-Allantoin + H2O <=> Allantoate (R02425, EC 3.5.2.5). Catalysed by allantoinase: allB (ABOD76_10350).
6. Allantoate <=> Urea. Reaction R02422.

[Methylcitrate cycle (module M00982, partly present)]
1. Oxaloacetate + Propanoyl-CoA <=> 2-Methylcitrate. Reaction R00931.
2. 2-Methylcitrate <=> 2-Methyl-trans-aconitate. Reaction R11263.
3. 2-Methyl-trans-aconitate <=> (Z)-But-2-ene-1,2,3-tricarboxylate. Reaction R11264.
4. (Z)-But-2-ene-1,2,3-tricarboxylate <=> (2S,3R)-3-Hydroxybutane-1,2,3-tricarboxylate. (2S,3R)-3-Hydroxybutane-1,2,3-tricarboxylate <=> (Z)-But-2-ene-1,2,3-tricarboxylate + H2O (R04425, EC 4.2.1.99). Catalysed by aconitate hydratase A / 2-methylisocitrate dehydratase: acnA.
5. (2S,3R)-3-Hydroxybutane-1,2,3-tricarboxylate <=> Succinate. (2S,3R)-3-Hydroxybutane-1,2,3-tricarboxylate <=> Pyruvate + Succinate (R00409, EC 4.1.3.30). Catalysed by isocitrate/methylisocitrate lyase: aceA.
6. Succinate <=> Fumarate. Reaction R02164 (sdhA, sdhC), as in step 5 of module M00011.
7. Fumarate <=> (S)-Malate. Reaction R01082 (fumC), as in step 6 of module M00011.
8. (S)-Malate <=> Oxaloacetate. Reaction R00342 (ABOD76_12300), as in step 6 of module M00012.

[Ornithine biosynthesis, glutamate => ornithine (module M00028, partly present)]
1. L-Glutamate <=> N-Acetyl-L-glutamate. Acetyl-CoA + L-Glutamate <=> CoA + N-Acetyl-L-glutamate (R00259, EC 2.3.1.1). Catalysed by glutamate N-acetyltransferase / amino-acid N-acetyltransferase: argJ (ABOD76_17080).
2. N-Acetyl-L-glutamate <=> N-Acetyl-L-glutamate 5-phosphate. ATP + N-Acetyl-L-glutamate <=> ADP + N-Acetyl-L-glutamate 5-phosphate (R02649, EC 2.7.2.8). Catalysed by acetylglutamate kinase: argB (ABOD76_08455).
3. N-Acetyl-L-glutamate 5-phosphate <=> N-Acetyl-L-glutamate 5-semialdehyde. N-Acetyl-L-glutamate 5-semialdehyde + Orthophosphate + NADP+ <=> N-Acetyl-L-glutamate 5-phosphate + NADPH + H+ (R03443, EC 1.2.1.38). Catalysed by N-acetyl-gamma-glutamyl-phosphate reductase: argC (ABOD76_17085).
4. N-Acetyl-L-glutamate 5-semialdehyde <=> N-Acetylornithine. Reaction R02283.
5. N-Acetylornithine <=> L-Ornithine. N-Acetylornithine + L-Glutamate <=> L-Ornithine + N-Acetyl-L-glutamate (R02282, EC 2.3.1.35). Catalysed by glutamate N-acetyltransferase / amino-acid N-acetyltransferase: argJ.

[Deoxyribonucleotide biosynthesis, ADP/GDP/CDP/UDP => dATP/dGTP/dCTP/dUTP (module M00053, partly present)]
1. ADP <=> dADP. Reaction R02017.
2. dADP <=> dATP. ATP + dADP <=> ADP + dATP (R01137, EC 2.7.4.6). Catalysed by nucleoside-diphosphate kinase: ndk.
3. New starting compound: GDP <=> dGDP. Reaction R02019.
4. dGDP <=> dGTP. ATP + dGDP <=> ADP + dGTP (R01857, EC 2.7.4.6). Catalysed by nucleoside-diphosphate kinase: ndk.
5. New starting compound: CDP <=> dCDP. Reaction R02024.
6. dCDP <=> dCTP. ATP + dCDP <=> ADP + dCTP (R02326, EC 2.7.4.6). Catalysed by nucleoside-diphosphate kinase: ndk.
7. New starting compound: UDP <=> dUDP. Reaction R02018.
8. dUDP <=> dUTP. ATP + dUDP <=> ADP + dUTP (R02331, EC 2.7.4.6). Catalysed by nucleoside-diphosphate kinase: ndk.

[Fatty acid biosynthesis, initiation (module M00082, partly present)]
1. Acetyl-CoA <=> Malonyl-CoA. ATP + Acetyl-CoA + HCO3- <=> ADP + Orthophosphate + Malonyl-CoA (R00742, EC 6.4.1.2). Catalysed by acetyl-CoA carboxylase, biotin carboxylase subunit: accC (ABOD76_14135); acetyl-CoA carboxylase carboxyl transferase subunit beta: accD (ABOD76_10615); acetyl-CoA carboxylase biotin carboxyl carrier protein: accB (ABOD76_14130).
2. Malonyl-CoA <=> Malonyl-[acyl-carrier protein]. Malonyl-CoA + Acyl-carrier protein <=> CoA + Malonyl-[acyl-carrier protein] (R01626, EC 2.3.1.39). Catalysed by [acyl-carrier-protein] S-malonyltransferase: fabD (ABOD76_09015).
3. From the substrate of step 1: Acetyl-CoA <=> Acetyl-[acyl-carrier protein]. Reaction R01624.
4. Acetyl-[acyl-carrier protein] + Malonyl-[acyl-carrier protein] <=> Acetoacetyl-[acp]. Reaction R04355 (fabF), as in step 1 of module M00083.
  Alternative to steps 3-4: Acetyl-CoA + Malonyl-[acyl-carrier protein] <=> Acetoacetyl-[acp]. Acetyl-CoA + Malonyl-[acyl-carrier protein] <=> Acetoacetyl-[acp] + CoA + CO2 (R10707, EC 2.3.1.180). Catalysed by 3-oxoacyl-[acyl-carrier-protein] synthase III: ABOD76_09020.

[Molybdenum cofactor biosynthesis, GTP => molybdenum cofactor (module M00880, partly present)]
1. GTP <=> (8S)-3',8-Cyclo-7,8-dihydroguanosine 5'-triphosphate. GTP + S-Adenosyl-L-methionine + Reduced acceptor <=> (8S)-3',8-Cyclo-7,8-dihydroguanosine 5'-triphosphate + 5'-Deoxyadenosine + L-Methionine + Acceptor (R09394, EC 4.1.99.22). Catalysed by GTP 3',8-cyclase: moaA (ABOD76_11135).
2. (8S)-3',8-Cyclo-7,8-dihydroguanosine 5'-triphosphate <=> Precursor Z. (8S)-3',8-Cyclo-7,8-dihydroguanosine 5'-triphosphate + H2O <=> Precursor Z + Diphosphate (R11372, EC 4.6.1.17). Catalysed by cyclic pyranopterin monophosphate synthase: moaC (ABOD76_13115).
3. Precursor Z <=> Molybdopterin. Precursor Z + 2 Thiocarboxy-[sulfur-carrier protein] <=> Molybdopterin + 2 Sulfur-carrier protein (R09395, EC 2.8.1.12). Catalysed by MoaE-MoaD fusion protein: moaD (ABOD76_10490).
4. Molybdopterin <=> Adenylated molybdopterin. ATP + Molybdopterin <=> Diphosphate + Adenylated molybdopterin (R09726, EC 2.7.7.75). Catalysed by molybdopterin adenylyltransferase: ABOD76_19500.
5. Adenylated molybdopterin <=> Molybdoenzyme molybdenum cofactor. Reaction R09735.

[Pyrimidine deoxyribonucleotide biosynthesis, UDP => dTTP (module M00938, partly present)]
1. UDP <=> dUDP. Reaction R02018.
2. dUDP <=> dUTP. Reaction R02331 (ndk), as in step 8 of module M00053.
3. dUTP <=> dUMP. Reaction R02100.
4. dUMP <=> dTMP. 5,10-Methylenetetrahydrofolate + dUMP + NADPH + H+ <=> Tetrahydrofolate + dTMP + NADP+ (R06613, EC 2.1.1.148). Catalysed by thymidylate synthase (FAD): thyX (ABOD76_06430).
5. dTMP <=> dTDP. ATP + dTMP <=> ADP + dTDP (R02094, EC 2.7.4.9). Catalysed by dTMP kinase: tmk (ABOD76_05480).
6. dTDP <=> dTTP. ATP + dTDP <=> ADP + dTTP (R02093, EC 2.7.4.6). Catalysed by nucleoside-diphosphate kinase: ndk.

[Guanine ribonucleotide degradation, GMP => Urate (module M00959, partly present)]
1. GMP <=> Guanosine. GMP + H2O <=> Guanosine + Orthophosphate (R01227, EC 3.1.3.5). Catalysed by 5'/3'-nucleotidase: surE.
2. Guanosine <=> Guanine. Guanosine + Orthophosphate <=> Guanine + alpha-D-Ribose 1-phosphate (R02147, EC 2.4.2.1). Catalysed by purine-nucleoside phosphorylase: ABOD76_19700; purine-nucleoside/S-methyl-5'-thioadenosine phosphorylase / adenosine deaminase: pgeF.
3. Guanine <=> Xanthine. Guanine + H2O <=> Xanthine + Ammonia (R01676, EC 3.5.4.3). Catalysed by guanine deaminase: guaD (ABOD76_10345).
4. Xanthine <=> Urate. Reaction R02103 (xdhB), as in step 7 of module M00958.

[Pyrimidine ribonucleotide biosynthesis, UMP => UDP/UTP,CDP/CTP (module M00052, partly present)]
1. UMP <=> UDP. ATP + UMP <=> ADP + UDP (R00158, EC 2.7.4.22). Catalysed by uridylate kinase: pyrH (ABOD76_19100).
2. UDP <=> UTP. ATP + UDP <=> ADP + UTP (R00156, EC 2.7.4.6). Catalysed by nucleoside-diphosphate kinase: ndk.
3. UTP <=> CTP. Reaction R00571 or R00573.
4. CTP <=> CDP. ATP + CDP <=> ADP + CTP (R00570, EC 2.7.4.6). Catalysed by nucleoside-diphosphate kinase: ndk.

[Histidine degradation, histidine => N-formiminoglutamate => glutamate (module M00045, partly present)]
1. L-Histidine <=> Urocanate. L-Histidine <=> Urocanate + Ammonia (R01168, EC 4.3.1.3). Catalysed by histidine ammonia-lyase: hutH (ABOD76_00145).
2. Urocanate <=> 4-Imidazolone-5-propanoate. 4-Imidazolone-5-propanoate <=> Urocanate + H2O (R02914, EC 4.2.1.49). Catalysed by urocanate hydratase: hutU (ABOD76_00130).
3. 4-Imidazolone-5-propanoate <=> N-Formimino-L-glutamate. 4-Imidazolone-5-propanoate + H2O <=> N-Formimino-L-glutamate (R02288, EC 3.5.2.7). Catalysed by imidazolonepropionase: hutI (ABOD76_00140).
4. N-Formimino-L-glutamate <=> N-Formyl-L-glutamate. Reaction R02286.
5. N-Formyl-L-glutamate <=> L-Glutamate. Reaction R00525.

[Glycine cleavage system (module M00621, partly present)]
1. Glycine + Lipoylprotein <=> [Protein]-S8-aminomethyldihydrolipoyllysine + CO2 (R03425, EC 1.4.4.2). Catalysed by glycine cleavage system P protein (glycine dehydrogenase): gcvP (ABOD76_18775).
2. [Protein]-S8-aminomethyldihydrolipoyllysine + Tetrahydrofolate <=> Dihydrolipoylprotein + 5,10-Methylenetetrahydrofolate + Ammonia. Reaction R04125.
3. Dihydrolipoylprotein <=> Lipoylprotein. Dihydrolipoylprotein + NAD+ <=> Lipoylprotein + NADH + H+ (R03815, EC 1.8.1.4). Catalysed by dihydrolipoyl dehydrogenase: lpdA.
4. From the substrate of step 2: Glycine + Tetrahydrofolate <=> Ammonia + 5,10-Methylenetetrahydrofolate. Glycine + Tetrahydrofolate + NAD+ <=> 5,10-Methylenetetrahydrofolate + Ammonia + CO2 + NADH + H+ (R01221, EC 1.4.1.27). Catalysed by glycine cleavage system P protein (glycine dehydrogenase): gcvP; dihydrolipoyl dehydrogenase: lpdA; glycine cleavage system H protein: gcvH (ABOD76_18770).

[Betaine degradation, bacteria, betaine => pyruvate (module M00975, partly present)]
1. Betaine <=> N,N-Dimethylglycine. Reaction R13016.
2. N,N-Dimethylglycine <=> Sarcosine. Reaction R01564 or R01565 or R13028.
3. Sarcosine <=> Glycine. Sarcosine + H2O + Oxygen <=> Glycine + Formaldehyde + Hydrogen peroxide (R00610, EC 1.5.3.1). Catalysed by sarcosine oxidase: solA (ABOD76_02770).
4. Glycine <=> L-Serine. 5,10-Methylenetetrahydrofolate + Glycine + H2O <=> Tetrahydrofolate + L-Serine (R00945, EC 2.1.2.1). Catalysed by glycine hydroxymethyltransferase: glyA (ABOD76_18490).
5. L-Serine <=> Pyruvate. L-Serine <=> Pyruvate + Ammonia (R00220, EC 4.3.1.17). Catalysed by L-serine dehydratase: sdaAA (ABOD76_16705), sdaAB (ABOD76_16710).

[Ornithine-ammonia cycle (module M00978, partly present)]
1. Ammonia <=> L-Glutamine. ATP + L-Glutamate + Ammonia <=> ADP + Orthophosphate + L-Glutamine (R00253, EC 6.3.1.2). Catalysed by glutamine synthetase: glnA (ABOD76_14170), ABOD76_20370.
2. L-Glutamine <=> Carbamoyl phosphate. 2 ATP + L-Glutamine + HCO3- + H2O <=> 2 ADP + Orthophosphate + L-Glutamate + Carbamoyl phosphate (R00575, EC 6.3.5.5). Catalysed by carbamoyl-phosphate synthase large subunit: carB (ABOD76_15680); carbamoyl-phosphate synthase small subunit: carA (ABOD76_15740).
3. Carbamoyl phosphate <=> L-Citrulline. Carbamoyl phosphate + L-Ornithine <=> Orthophosphate + L-Citrulline (R01398, EC 2.1.3.3). Catalysed by ornithine carbamoyltransferase: argF (ABOD76_17095).
4. L-Citrulline <=> N-(L-Arginino)succinate. Reaction R01954.
5. N-(L-Arginino)succinate <=> L-Arginine. Reaction R01086.
6. L-Arginine <=> CO2 + Ammonia. Reaction R13308.

[Polyamine biosynthesis, arginine => agmatine => putrescine => spermidine (module M00133, partly present)]
1. L-Arginine <=> Agmatine. L-Arginine <=> Agmatine + CO2 (R00566, EC 4.1.1.19). Catalysed by arginine decarboxylase: speA (ABOD76_05780).
2. Agmatine <=> Putrescine. Agmatine + H2O <=> Putrescine + Urea (R01157, EC 3.5.3.11). Catalysed by agmatinase: ABOD76_00135.
3. New starting compound: S-Adenosyl-L-methionine <=> S-Adenosylmethioninamine. Reaction R00178.
4. S-Adenosylmethioninamine + Putrescine <=> Spermidine. Reaction R01920.

[Propanoyl-CoA metabolism, propanoyl-CoA => succinyl-CoA (module M00741, partly present)]
1. Propanoyl-CoA <=> (S)-Methylmalonyl-CoA. Reaction R01859.
2. (S)-Methylmalonyl-CoA <=> (R)-Methylmalonyl-CoA. (R)-Methylmalonyl-CoA <=> (S)-Methylmalonyl-CoA (R02765, EC 5.1.99.1). Catalysed by methylmalonyl-CoA/ethylmalonyl-CoA epimerase: mce (ABOD76_09610).
3. (R)-Methylmalonyl-CoA <=> Succinyl-CoA (R00833, EC 5.4.99.2). Catalysed by methylmalonyl-CoA mutase: scpA (ABOD76_19600).
